One subsystem of AGORA2 Streptococcus mutans TCI 294, a genome-scale metabolic model of Streptococcus mutans TCI 294, version 2.01: 5 reactions and 2 genes.

reaction | equation | compartment | EC | gene rule | PMID
GD1b synthase | CMP-N-acetyl-beta-neuraminate(2-) + ganglioside GM1 <=> CMP + GD1b + H+ | cytosol | - | KCE_RS0102620 | -
GD2 synthase | N-Acetyl-D-galactosaminyl-1,4-beta-N-acetylneuraminyl-2,3-alpha-D- galactosyl-1,4-beta-D-glucosylceramide + CMP-N-acetyl-beta-neuraminate(2-) <=> CMP + GD2 + H+ | cytosol | - | KCE_RS0102620 | -
GQ1 synthase | CMP-N-acetyl-beta-neuraminate(2-) + GT1a <=> CMP + GQ1 + H+ | cytosol | - | KCE_RS0102620 | -
GT1b synthase | CMP-N-acetyl-beta-neuraminate(2-) + N-acetylneuraminosyl-D-galactosyl-N-acetyl-D-galactosaminyl-(N-acetylneuraminosyl)-D-galactosyl-D-glucosylceramide dianion <=> CMP + GT1b + H+ | cytosol | - | KCE_RS0102620 | -
Sialidase, Cytosol (Neu2) | GT1b + H2O => N-acetylneuraminate + GD1b | cytosol | - | KCE_RS0104390 | -

Subsystem: O-glycan degradation